Results_151006_Anaerobic_0.25_iMM904_NADcorrected_1127_FTHFLm_g_m_n_c (tlawrence3/Tasmanian-Devil): Reactions with no subsystem
Organism: Saccharomyces cerevisiae S288C
15 reactions and 21 genes.

reaction | equation | compartment | EC | gene rule | PMID
R_ACACT1 | 2 Acetyl_CoA → Acetoacetyl_CoA + Coenzyme_A | cytosol | - | ERG10 | -
R_ACCOACr | Acetyl_CoA + Bicarbonate ⇌ Malonyl_CoA | cytosol | - | ACC1 | -
R_DCMPDA | CMP ⇌ UMP | cytosol | - | DCD1 | -
R_DHFRi | 7 8 Dihydrofolate → 5 6 7 8 Tetrahydrofolate | cytosol | - | DFR1 | -
R_G5SADr | L Glutamate 5 semialdehyde ⇌ 1 Pyrroline 5 carboxylate | cytosol | - | - | -
R_GLUDyi | 2_Oxoglutarate → L_Glutamate | cytosol | - | GDH1 or GDH3 | -
R_GTHO | Oxidized_glutathione → 2 Reduced_glutathione | cytosol | - | (GLR1 and GRX2) or (GLR1 and GRX1) or (GLR1 and GRX3) or (GLR1 and GRX4) | -
R_HSDyi | L Aspartate 4 semialdehyde → L_Homoserine | cytosol | - | HOM6 | -
R_OCBTi | Carbamoyl_phosphate + Ornithine → L_Citrulline | cytosol | - | ARG3 | -
R_PDHcm | Dihydrolipoamide → Lipoamide | mitochondrion | - | KGD1 and KGD2 and LPD1 | -
R_PRMICIi | 1 5 Phosphoribosyl 5 5 phosphoribosylamino methylideneaminoimidazole 4 carboxamide → 5 5 phospho 1 deoxyribulos 1 ylamino methylideneamino 1 5 phosphoribosyl imidazole 4 carboxamide | cytosol | - | HIS6 | -
R_PSCVTi | Phosphoenolpyruvate + Shikimate 5 phosphate → 5 O 1 Carboxyvinyl 3 phosphoshikimate | cytosol | - | ARO1 | -
R_SHK3D | 3_Dehydroshikimate → Shikimate | cytosol | - | ARO1 | -
Hydrogen peroxide reductase  thioredoxin   peroxisomal | Reduced_thioredoxin ⇌ Oxidized_thioredoxin | peroxisome | 1.11.1.15, 1.11.1.16 | (AHP1 and TRX1) or (AHP1 and TRX2) | -
R_TMPKr | Thiamin_monophosphate ⇌ Thiamine_diphosphate | cytosol | - | - | -